AGORA2 Escherichia coli P0305260 2: Purine synthesis
Organism: Escherichia coli P0305260 2
12 reactions and 13 genes.

reaction | equation | compartment | EC | gene rule | PMID
adenylsuccinate lyase | N6-(1,2-Dicarboxyethyl)-AMP <=> AMP + Fumarate | cytosol | 4.3.2.2 | ECP03052602_RS06950 | -
adenylosuccinate lyase | (S)-2-[5-Amino-1-(5-phospho-D-ribosyl)imidazole-4-carboxamido]succinate <=> 5-Amino-1-(5-Phospho-D-ribosyl)imidazole-4-carboxamide + Fumarate | cytosol | 4.3.2.2 | ECP03052602_RS06950 | -
Phosphoribosylaminoimidazolecarboxamide Formyltransferase | 10-Formyltetrahydrofolate + 5-Amino-1-(5-Phospho-D-ribosyl)imidazole-4-carboxamide <=> 5-Formamido-1-(5-phospho-D-ribosyl)imidazole-4-carboxamide + 5,6,7,8-Tetrahydrofolate | cytosol | 2.1.2.3 | 1125645.3.4401_12.peg | -
IMP Cyclohydrolase | Water + IMP <=> 5-Formamido-1-(5-phospho-D-ribosyl)imidazole-4-carboxamide | cytosol | 2.1.2.3, 3.5.4.10 | 1125645.3.4401_12.peg | -
Glutamine Phosphoribosyldiphosphate Amidotransferase | L-glutamine + Water + 5-Phospho-alpha-D-ribose 1-diphosphate => L-glutamate + Diphosphate + 5-Phospho-beta-D-ribosylamine | cytosol | 2.4.2.14 | 1125645.3.2590.peg | -
phosphoribosylglycinamide synthetase | ATP + Glycine + 5-Phospho-beta-D-ribosylamine => ADP + N1-(5-Phospho-D-ribosyl)glycinamide + proton + hydrogenphosphate | cytosol | 6.3.4.13 | 1125645.3.4400.peg | -
phosphoribosylglycinamide formyltransferase, irreversible | 10-Formyltetrahydrofolate + N1-(5-Phospho-D-ribosyl)glycinamide => N2-Formyl-N1-(5-phospho-D-ribosyl)glycinamide + proton + 5,6,7,8-Tetrahydrofolate | cytosol | 2.1.2.2 | 1125645.3.2078_4.peg or 1125645.3.2079_4.peg or 1125645.3.2776_3.peg | -
Phosphoribosylformylglycinamidine Synthase | ATP + N2-Formyl-N1-(5-phospho-D-ribosyl)glycinamide + L-glutamine + Water => ADP + 2-(Formamido)-N1-(5-phospho-D-ribosyl)acetamidine + L-glutamate + proton + hydrogenphosphate | cytosol | 6.3.5.3 | 1125645.3.2843_5_6.peg or 1125645.3.2843_5_6.peg | -
phosphoribosylaminoimidazole synthase | ATP + 2-(Formamido)-N1-(5-phospho-D-ribosyl)acetamidine => ADP + 5-amino-1-(5-phospho-D-ribosyl)imidazole + 2 proton + hydrogenphosphate | cytosol | 6.3.3.1 | 1125645.3.2775_8.peg | -
Phosphoribosylaminoimidazole carboxylase | 5-amino-1-(5-phospho-D-ribosyl)imidazole + ATP + Bicarbonate => 5-amino-1-(5-phospho-D-ribosyl)imidazole-4-carboxylate + ADP + proton + hydrogenphosphate | cytosol | 4.1.1.21 | 1125645.3.703_9.peg or 1125645.3.704_22.peg | -
phosphoribosylaminoimidazolesuccinocarboxamide synthase | 5-amino-1-(5-phospho-D-ribosyl)imidazole-4-carboxylate + L-aspartate + ATP => (S)-2-[5-Amino-1-(5-phospho-D-ribosyl)imidazole-4-carboxamido]succinate + ADP + proton + hydrogenphosphate | cytosol | 6.3.2.6 | 1125645.3.2746_10.peg | -
Insosine Kinase | ATP + Inosine => ADP + proton + IMP | cytosol | 2.7.1.73 | ECP03052602_RS03390 | -

Genes: ECP03052602_RS06950, 1125645.3.4401_12.peg, 1125645.3.703_9.peg, 1125645.3.704_22.peg, 1125645.3.2078_4.peg, 1125645.3.2079_4.peg, 1125645.3.2776_3.peg, 1125645.3.2590.peg, ECP03052602_RS03390, 1125645.3.4400.peg, 1125645.3.2775_8.peg, 1125645.3.2746_10.peg, 1125645.3.2843_5_6.peg